One subsystem of P3_B1 (Mvgnu/glyclact), a genome-scale metabolic model of an organism or community that the file does not name: 7 reactions and 3 genes.
The model file names no subsystems; reactions are grouped by the subsystem or pathway that their identifiers have in BiGG, VMH, KEGG or MetaCyc, so a group may be only a fragment of its pathway.

1. L Aspartate 3 hydroxylase
   2-Oxoglutarate + L-Aspartate + O2 -> Erythro 3 HydroxyL aspartate + CO2 + Succinate  (cytosol)

2. Ferribactin synthase  P putida specific
   L-2,4-Diaminobutanoate + Erythro 3 HydroxyL aspartate + L-Aspartate + Glycine + N5 hydroxyL ornithine + Ornithine + L-Serine + H+ -> Ferribactin Pputida KT2440 specific + 6 H2O  (cytosol)
   Genes: HABNMBOG_00619 and HABNMBOG_00626

3. L ornithine 5 monooxygenase
   NADH + O2 + Ornithine -> H2O + N5 hydroxyL ornithine + NAD+  (cytosol)

4. Pyoverdine maduration I
   Ferribactin Pputida KT2440 specific -> Pyoverdine precursor I  (periplasm)

5. Pyoverdine maduration 2
   Pyoverdine precursor I -> Pyoverdine P putida specific  (periplasm)

6. Pyoverdine export system
   ATP [cytosol] + H2O [cytosol] + Pyoverdine P putida specific [periplasm] -> ADP [cytosol] + H+ [cytosol] + Phosphate [cytosol] + Pyoverdine P putida specific [extracellular space]
   Genes: HABNMBOG_02163

7. Ferripyoverdine complex formation  P putida KT2440 specific
   Iron (Fe3+) + Pyoverdine P putida specific <-> Ferrypyoverdine P putida KT2440 specific  (extracellular space)
   Genes: none (spontaneous)

Subsystem: Iron uptake and metabolism